Secondary Metabolites: Ubiquinol Biosynthesis (SMP0451825)

Organism: Acidaminococcus intestini RyC-MR95
Category: Metabolite Pathway / Metabolic
Propagated by homology from SMP0000997

Summary
The biosynthesis of ubiquinol starts the interaction of 4-hydroxybenzoic acid interacting with an octaprenyl diphosphate. The former compound comes from the chorismate interacting with a chorismate lyase resulting in the release of a pyruvic acid and a 4-hydroxybenzoic acid. On the other hand, the latter compound, octaprenyl diphosphate is the result of a farnesyl pyrophosphate interacting with an isopentenyl pyrophosphate through an octaprenyl diphosphate synthase resulting in the release of a pyrophosphate and an octaprenyl diphosphate. The 4-hydroxybenzoic acid interacts with octaprenyl diphosphate through a 4-hydroxybenzoate octaprenyltransferase resulting in the release of a pyrophosphate and a 3-octaprenyl-4-hydroxybenzoate. The latter compound then interacts with a hydrogen ion through a 3-octaprenyl-4-hydroxybenzoate carboxy-lyase resulting in the release of a carbon dioxide and a 2-octaprenylphenol. The latter compound interacts with an oxygen molecule and a hydrogen ion through a NADPH driven 2-octaprenylphenol hydroxylase resulting in a NADP, a water molecule and a 2-octaprenyl-6-hydroxyphenol. The 2-octaprenyl-6-hydroxyphenol interacts with an S-adenosylmethionine through a bifunctional 3-demethylubiquinone-8 3-O-methyltransferase and 2-octaprenyl-6-hydroxyphenol methylase resulting in the release of a hydrogen ion, an s-adenosylhomocysteine and a 2-methoxy-6-(all-trans-octaprenyl)phenol. The latter compound then interacts with an oxygen molecule and a hydrogen ion through a NADPH driven 2-octaprenyl-6-methoxyphenol hydroxylase resulting in a NADP, a water molecule and a 2-methoxy-6-all trans-octaprenyl-2-methoxy-1,4-benzoquinol. The latter compound interacts with a S-adenosylmethionine through a bifunctional 2-octaprenyl-6-methoxy-1,4-benzoquinone methylase and S-adenosylmethionine:2-DMK methyltransferase resulting in a s-adenosylhomocysteine, a hydrogen ion and a 6-methoxy-3-methyl-2-all-trans-octaprenyl-1,4-benzoquinol. The 6-methoxy-3-methyl-2-all-trans-octaprenyl-1,4-benzoquinol. interacts with a reduced acceptor, an oxygen molecule through a 2-octaprenyl-3-methyl-6-methoxy-1,4-benzoquinone hydroxylase resulting in the release of a water molecule, an oxidized electron acceptor and a 3-demethylubiquinol-8. The latter compound then interacts with a S-adenosylmethionine through a bifunctional 3-demethylubiquinone-8 3-O-methyltransferase and 2-octaprenyl-6-hydroxyphenol methylase resulting in a hydrogen ion, a S-adenosylhomocysteine and a ubiquinol 8.